One subsystem of Path2Models BMID000000140965, a genome-scale metabolic model of Verrucosispora maris (strain AB-18-032): 24 reactions and 28 genes.
The model assigns no subsystems; reactions are grouped by the KEGG pathway of their KEGG reaction, so a group may be only a fragment of its pathway. Arrows are two-way because the pipeline did not curate directions.

1. R03898, EC 4.2.1.35
   H2O + citraconate(2-) <=> D-erythro-3-methylmalate(2-)  (intracellular)
   Genes: VAB18032_11315 or VAB18032_11320

2. (2R,3S)-3-methylmalate:NAD+ oxidoreductase, EC 1.1.1.85, 1.1.1.n5
   NADH(2-) + CO(2) + 2-oxobutanoate <=> D-erythro-3-methylmalate(2-) + NAD(+)  (intracellular)
   Genes: VAB18032_11225

3. L-leucine:NAD+ oxidoreductase (deaminating), EC 1.4.1.9
   H(+) + NADH(2-) + NH4(+) + 4-methyl-2-oxopentanoate <=> L-leucine zwitterion + H2O + NAD(+)  (intracellular)
   Genes: VAB18032_12700 or VAB18032_11230 or MetaCyc_GI1P_1649_MONOMER

4. L-Leucine:2-oxoglutarate aminotransferase, EC 2.6.1.42, 2.6.1.6, 2.6.1.67
   4-methyl-2-oxopentanoate + L-glutamate <=> L-leucine zwitterion + 2-oxoglutarate  (intracellular)
   Genes: VAB18032_11230 or VAB18032_12700 or MetaCyc_GI1P_1356_MONOMER

5. L-Valine:2-oxoglutarate aminotransferase, EC 2.6.1.42, 2.6.1.6
   3-methyl-2-oxobutanoate + L-glutamate <=> L-valine zwitterion + 2-oxoglutarate  (intracellular)
   Genes: VAB18032_11230 or VAB18032_05395 or VAB18032_12700 or MetaCyc_GI1P_1356_MONOMER

6. L-Isoleucine:2-oxoglutarate aminotransferase, EC 2.6.1.42, 2.6.1.67
   2-oxoglutarate + L-isoleucine zwitterion <=> (S)-3-methyl-2-oxovalerate + L-glutamate  (intracellular)
   Genes: VAB18032_11230 or VAB18032_12700 or MetaCyc_GI1P_1356_MONOMER

7. (R)-2,3-Dihydroxy-3-methylpentanoate hydro-lyase, EC 4.2.1.9
   H2O + (S)-3-methyl-2-oxovalerate <=> (2R,3R)-2,3-dihydroxy-3-methylpentanoate  (intracellular)
   Genes: VAB18032_11185 or MetaCyc_GI1P_1347_MONOMER

8. (R)-2,3-Dihydroxy-3-methylpentanoate:NADP+ oxidoreductase (isomerizing), EC 1.1.1.86
   H(+) + (R)-3-hydroxy-3-methyl-2-oxopentanoate + NADPH <=> (2R,3R)-2,3-dihydroxy-3-methylpentanoate + NADP(+)  (intracellular)
   Genes: VAB18032_11205

9. (R)-2,3-Dihydroxy-3-methylbutanoate:NADP+ oxidoreductase (isomerizing), EC 1.1.1.86
   H(+) + 3-hydroxy-3-methyl-2-oxobutanoate + NADPH <=> NADP(+) + 2,3-dihydroxy-3-methylbutanoate  (intracellular)
   Genes: VAB18032_11205

10. 2,3-Dihydroxy-3-methylbutanoate hydro-lyase, EC 4.2.1.9
   2,3-dihydroxy-3-methylbutanoate <=> H2O + 3-methyl-2-oxobutanoate  (intracellular)
   Genes: VAB18032_11185 or MetaCyc_GI1P_1347_MONOMER

11. L-Valine:NAD+ oxidoreductase(deaminating), EC 1.4.1.23, 1.4.1.9
   H(+) + NADH(2-) + NH4(+) + 3-methyl-2-oxobutanoate <=> L-valine zwitterion + H2O + NAD(+)  (intracellular)
   Genes: VAB18032_05395 or VAB18032_12700 or VAB18032_11230

12. 3-Isopropylmalate:NAD+ oxidoreductase, EC 1.1.1.85
   H(+) + NADH(2-) + (2S)-2-isopropyl-3-oxosuccinate(2-) <=> NAD(+) + (2R,3S)-3-isopropylmalate(2-)  (intracellular)
   Genes: VAB18032_11225

13. 3-Isopropylmalate hydro-lyase, EC 4.2.1.33
   (2R,3S)-3-isopropylmalate(2-) <=> 2-isopropylmaleate(2-) + H2O  (intracellular)
   Genes: VAB18032_11315 or VAB18032_11320 or MetaCyc_GI1P_1376_MONOMER or MetaCyc_GI1P_1377_MONOMER

14. 2-Isopropylmalate hydro-lyase, EC 4.2.1.33
   (2S)-2-isopropylmalate(2-) <=> 2-isopropylmaleate(2-) + H2O  (intracellular)
   Genes: VAB18032_11315 or VAB18032_11320 or MetaCyc_GI1P_1376_MONOMER or MetaCyc_GI1P_1377_MONOMER

15. L-Isoleucine:NAD+ oxidoreductase(deaminating), EC 1.4.1.9
   H2O + L-isoleucine zwitterion + NAD(+) <=> H(+) + NADH(2-) + NH4(+) + (S)-3-methyl-2-oxovalerate  (intracellular)
   Genes: VAB18032_12700 or VAB18032_11230

16. L-threonine ammonia-lyase (2-oxobutanoate-forming), EC 4.3.1.19
   NH4(+) + 2-oxobutanoate <=> L-threonine zwitterion  (intracellular)
   Genes: VAB18032_09350 or VAB18032_09590 or MetaCyc_GI1P_441_MONOMER or MetaCyc_GI1P_975_MONOMER

17. L-Valine:pyruvate aminotransferase, EC 2.6.1.66
   3-methyl-2-oxobutanoate + L-alanine zwitterion <=> L-valine zwitterion + pyruvate  (intracellular)
   Genes: VAB18032_05395 or VAB18032_11230 or VAB18032_12700

18. pyruvate:2-oxobutanoate acetaldehydetransferase (decarboxylating), EC 2.2.1.6, 4.1.3.18
   H(+) + 2-oxobutanoate + pyruvate <=> (S)-2-hydroxy-2-ethyl-3-oxobutanoate + CO(2)  (intracellular)
   Genes: VAB18032_10995 or VAB18032_11195 or VAB18032_11200 or VAB18032_20640 or VAB18032_22255 or MetaCyc_GI1P_1349_MONOMER or MetaCyc_GI1P_1350_MONOMER or MetaCyc_GI1P_3233_MONOMER

19. (S)-2-Aceto-2-hydroxybutanoate:NADP+ oxidoreductase (isomerizing), EC 1.1.1.86, 5.4.99.3
   (S)-2-hydroxy-2-ethyl-3-oxobutanoate <=> (R)-3-hydroxy-3-methyl-2-oxopentanoate  (intracellular)
   Genes: VAB18032_11205

20. pyruvate:pyruvate acetaldehydetransferase (decarboxylating), EC 2.2.1.6, 4.1.3.18
   H(+) + 2 pyruvate <=> CO(2) + 2-acetyllactate  (intracellular)
   Genes: VAB18032_10995 or VAB18032_11195 or VAB18032_11200 or VAB18032_20640 or VAB18032_22255 or MetaCyc_GI1P_1349_MONOMER or MetaCyc_GI1P_1350_MONOMER or MetaCyc_GI1P_3233_MONOMER

21. 2-Acetolactate methylmutase, EC 1.1.1.86, 5.4.99.3
   3-hydroxy-3-methyl-2-oxobutanoate <=> 2-acetyllactate  (intracellular)
   Genes: VAB18032_11205

22. R01652, EC 1.1.1.85
   H(+) + (2S)-2-isopropyl-3-oxosuccinate(2-) <=> CO(2) + 4-methyl-2-oxopentanoate  (intracellular)
   Genes: VAB18032_11225

23. acetyl-CoA:3-methyl-2-oxobutanoate C-acetyltransferase (thioester-hydrolysing, carboxymethyl-forming), EC 2.3.3.13, 4.1.3.12
   H2O + acetyl-CoA(4-) + 3-methyl-2-oxobutanoate <=> H(+) + CoA + (2S)-2-isopropylmalate(2-)  (intracellular)
   Genes: VAB18032_03185 or VAB18032_11245 or MetaCyc_GI1P_5747_MONOMER

24. (R)-2-Methylmalate hydro-lyase, EC 4.2.1.35
   H2O + citraconate(2-) <=> D-citramalate(2-)  (intracellular)
   Genes: VAB18032_11315 or VAB18032_11320

Genes: VAB18032_09350, VAB18032_09590, MetaCyc_GI1P_441_MONOMER, MetaCyc_GI1P_975_MONOMER, VAB18032_12700, VAB18032_11230, MetaCyc_GI1P_1649_MONOMER, VAB18032_05395, MetaCyc_GI1P_1356_MONOMER, VAB18032_11315, VAB18032_11320, VAB18032_11225, VAB18032_11205, MetaCyc_GI1P_1376_MONOMER, MetaCyc_GI1P_1377_MONOMER, VAB18032_03185, VAB18032_11245, MetaCyc_GI1P_5747_MONOMER, VAB18032_11185, MetaCyc_GI1P_1347_MONOMER, VAB18032_10995, VAB18032_11195, VAB18032_11200, VAB18032_20640, VAB18032_22255, MetaCyc_GI1P_1349_MONOMER, MetaCyc_GI1P_1350_MONOMER, MetaCyc_GI1P_3233_MONOMER

Subsystem: Valine, leucine and isoleucine biosynthesis